180_genome (pavan-kumar-s/community_modelling): coenzyme A biosynthesis I (prokaryotic)
Organism: an organism or community that the file does not name
3 reactions and 1 gene.

- CTP + L-Cysteine + 4-phosphopantothenate → PPi + 2 H+ + CMP + (R)-4'-Phosphopantothenoyl-L-cysteine in the cytosol. (R)-4'-Phosphopantothenate:L-cysteine ligase (EC 6.3.2.5), encoded by NODE_1_69799_70974.
- H+ + (R)-4'-Phosphopantothenoyl-L-cysteine → CO2 + Phosphopantetheine in the cytosol. N-[(R)-4'-Phosphopantothenoyl]-L-cysteine carboxy-lyase (EC 4.1.1.36), encoded by NODE_1_69799_70974.
- ATP + L-Cysteine + 4-phosphopantothenate → PPi + 2 H+ + AMP + (R)-4'-Phosphopantothenoyl-L-cysteine in the cytosol. (R)-4'-Phosphopantothenate:L-cysteine ligase (EC 6.3.2.5), encoded by NODE_1_69799_70974.